Riboflavin metabolism in Desulfarculus baarsii (strain ATCC 33931 / DSM 2075 / VKM B-1802 / 2st14)
Subsystem of Path2Models BMID000000141744, a genome-scale metabolic model of Desulfarculus baarsii (strain ATCC 33931 / DSM 2075 / VKM B-1802 / 2st14). It holds 12 reactions and 18 genes.
The model assigns no subsystems; reactions are grouped by the KEGG pathway of their KEGG reaction, so a group may be only a fragment of its pathway. Arrows are two-way because the pipeline did not curate directions.

1. ATP:FMN adenylyltransferase, EC 2.7.7.2
   H(+) + ATP + flavin mononucleotide <=> diphosphate(3-) + FAD  (intracellular)
   Genes: Deba_1725 or MetaCyc_GH2J_1296_MONOMER

2. GTP 7,8-8,9-dihydrolase (diphosphate-forming), EC 3.5.4.25
   3 H2O + GTP <=> 2 H(+) + diphosphate(3-) + formate + 2,5-diamino-4-hydroxy-6-(5-phosphonatoribosylamino)pyrimidine(3-)  (intracellular)
   Genes: Deba_2379 or MetaCyc_GH2J_2416_MONOMER

3. 2,5-Diamino-6-hydroxy-4-(5-phosphoribosylamino)-pyrimidine 2-aminohydrolase, EC 3.5.4.26
   H(+) + H2O + 2,5-diamino-4-hydroxy-6-(5-phosphonatoribosylamino)pyrimidine(3-) <=> NH4(+) + 5-amino-6-(5-phospho-D-ribosylamino)uracil  (intracellular)
   Genes: Deba_2382 or MetaCyc_GH2J_2419_MONOMER

4. 5-amino-6-(5-phosphoribitylamino)uracil:NADP+ 1'-oxidoreductase, EC 1.1.1.193
   H(+) + 5-amino-6-(5-phospho-D-ribosylamino)uracil + NADPH <=> 5-amino-6-(5-phospho-D-ribitylamino)uracil + NADP(+)  (intracellular)
   Genes: Deba_2382 or MetaCyc_GH2J_2419_MONOMER

5. R07280, EC 3.1.3.-
   5-amino-6-(D-ribitylamino)uracil + phosphate <=> 5-amino-6-(5-phospho-D-ribitylamino)uracil + H2O  (intracellular)

6. FMNH2:NADP+ oxidoreductase, EC 1.5.1.-, 1.5.1.29, 1.5.1.38, 1.5.1.39
   2 H(+) + flavin mononucleotide + NADPH <=> FMNH2 + NADP(+)  (intracellular)
   Genes: MetaCyc_GH2J_77_MONOMER or MetaCyc_GH2J_1663_MONOMER or MetaCyc_GH2J_2071_MONOMER or MetaCyc_GH2J_2806_MONOMER or MetaCyc_GH2J_3075_MONOMER

7. FMNH2:NAD+ oxidoreductase, EC 1.5.1.-, 1.5.1.29, 1.5.1.39, 1.5.1.41, 1.5.1.42
   2 H(+) + NADH(2-) + flavin mononucleotide <=> FMNH2 + NAD(+)  (intracellular)
   Genes: MetaCyc_GH2J_2063_MONOMER or MetaCyc_GH2J_3286_MONOMER

8. D-ribulose 5-phosphate formate-lyase (L-3,4-dihydroxybutan-2-one 4-phosphate-forming), EC 4.1.99.12
   H(+) + 1-deoxy-L-glycero-tetrulose 4-phosphate + formate <=> D-ribulose 5-phosphate(2-)  (intracellular)
   Genes: Deba_2379 or MetaCyc_GH2J_2416_MONOMER

9. ATP:riboflavin 5'-phosphotransferase, EC 2.7.1.26
   H(+) + flavin mononucleotide + ADP <=> riboflavin + ATP  (intracellular)
   Genes: Deba_1725 or MetaCyc_GH2J_1757_MONOMER

10. 6,7-Dimethyl-8-(1-D-ribityl)lumazine:6,7-dimethyl-8-(1-D-ribityl)lumazine 2,3-butanediyltransferase, EC 2.5.1.9
   H(+) + riboflavin + 5-amino-6-(D-ribitylamino)uracil <=> H(+) + 2 6,7-dimethyl-8-(1-D-ribityl)lumazine  (intracellular)
   Genes: Deba_2381 or MetaCyc_GH2J_2415_MONOMER or MetaCyc_GH2J_2418_MONOMER

11. 5-amino-6-(D-ribitylamino)uracil butanedionetransferase, EC 2.5.1.78, 2.5.1.9
   H(+) + 6,7-dimethyl-8-(1-D-ribityl)lumazine + 2 H2O + phosphate <=> H(+) + 1-deoxy-L-glycero-tetrulose 4-phosphate + 5-amino-6-(D-ribitylamino)uracil  (intracellular)
   Genes: Deba_2378 or MetaCyc_GH2J_2415_MONOMER

12. CTP:riboflavin 5'-phosphotransferase, EC 2.7.1.161
   H(+) + CDP + flavin mononucleotide <=> riboflavin + CTP(3-)  (intracellular)
   Genes: Deba_1725